Campylobacter jejuni subsp. jejuni 84-25 (ModelSEED/ProjectNotebooks): Reactions with no subsystem (part 2 of 2)
Organism: Campylobacter jejuni subsp. jejuni
321 reactions and 171 genes.

reaction | equation | compartment | EC | gene rule | PMID
Phospholipase A1 (phosphatidate, n-C18:1) (periplasm) | 1,2-dioctadec-11-enoyl-sn-glycerol 3-phosphate + H2O ⇌ 2-octadec-11-enoyl-sn-glycerol 3-phosphate + H+ + octadecenoate | cytosol | 3.1.1.32 | peg_993 | -
Phospholipase A2 (phosphatidate, n-C18:1) (periplasm) | 1,2-dioctadec-11-enoyl-sn-glycerol 3-phosphate + H2O ⇌ 1-octadec-11-enoyl-sn-glycerol 3-phosphate + H+ + octadecenoate | cytosol | 3.1.1.4 | peg_993 | -
Phospholipase A1 (phosphatidylethanolamine, n-C18:1) (periplasm) | phosphatidylethanolamine dioctadec-11-enoyl + H2O ⇌ 2-Acyl-sn-glycero-3-phosphoethanolamine octadec-11-enoyl + H+ + octadecenoate | cytosol | 3.1.1.32 | peg_993 | -
Phospholipase A1 (phosphatidylglycerol, n-C18:1) (periplasm) | Phosphatidylglycerol dioctadec-11-enoyl + H2O ⇌ 2-Acyl-sn-glycero-3-phosphoglycerol octadec-11-enoyl + H+ + octadecenoate | cytosol | 3.1.1.32 | peg_993 | -
Phospholipase A2 (phosphatidylglycerol, n-C18:1) (periplasm) | Phosphatidylglycerol dioctadec-11-enoyl + H2O ⇌ 1-Acyl-sn-glycero-3-phosphoglycerol octadec-11-enoyl + H+ + octadecenoate | cytosol | 3.1.1.4 | peg_993 | -
1-octadec-7-enoyl-sn-glycerol 3-phosphate O-acyltransferase (n-C18:1) | 1-octadec-11-enoyl-sn-glycerol 3-phosphate + Octadecenoyl-ACP → ACP + 1,2-dioctadec-11-enoyl-sn-glycerol 3-phosphate | cytosol | 2.3.1.51 | peg_1664 | -
CDP-diacylglycerol synthetase (n-C18:1) | CTP + 1,2-dioctadec-11-enoyl-sn-glycerol 3-phosphate ⇌ CDP-1,2-dioctadec-11-enoylglycerol + PPi | cytosol | 2.7.7.41 | peg_1005 | -
Phosphatidylglycerol synthase (n-C18:1) | CDP-1,2-dioctadec-11-enoylglycerol + Glycerol-3-phosphate ⇌ CMP + Phosphatidylglycerophosphate dioctadec-11-enoyl | cytosol | 2.7.8.5 | peg_1329 | -
phosphatidylglycerol phosphate phosphatase (n-C18:1) | Phosphatidylglycerophosphate dioctadec-11-enoyl + H2O → Phosphatidylglycerol dioctadec-11-enoyl + Phosphate + H+ | cytosol | 3.1.3.27 | peg_728 | -
Phosphatidylserine syntase (n-C18:1) | CDP-1,2-dioctadec-11-enoylglycerol + L-Serine → CMP + phosphatidylserine dioctadec-11-enoyl + H+ | cytosol | 2.7.8.8 | peg_1279 | -
Phosphatidylserine decarboxylase (n-C18:1) | phosphatidylserine dioctadec-11-enoyl + 2 H+ ⇌ CO2 + phosphatidylethanolamine dioctadec-11-enoyl | cytosol | 4.1.1.65 | peg_504 | -
diacylglycerol kinase (n-C18:1) | ATP + 1,2-Diacyl-sn-glycerol dioctadec-11-enoyl ⇌ ADP + 1,2-dioctadec-11-enoyl-sn-glycerol 3-phosphate | cytosol | 2.7.1.107 | peg_406 | -
diacylglycerol kinase (n-C14:0) | 1,2-Diacyl-sn-glycerol ditetradecanoyl + ATP ⇌ 1,2-ditetradecanoyl-sn-glycerol 3-phosphate + ADP | cytosol | 2.7.1.107 | peg_406 | -
CDP-diacylglycerol synthetase (n-C14:0) | 1,2-ditetradecanoyl-sn-glycerol 3-phosphate + CTP ⇌ CDP-1,2-ditetradecanoylglycerol + PPi | cytosol | 2.7.7.41 | peg_1005 | -
Phosphatidylglycerol synthase (n-C14:0) | CDP-1,2-ditetradecanoylglycerol + Glycerol-3-phosphate ⇌ CMP + Phosphatidylglycerophosphate ditetradecanoyl | cytosol | 2.7.8.5 | peg_1329 | -
phosphatidylglycerol phosphate phosphatase (n-C14:0) | Phosphatidylglycerophosphate ditetradecanoyl + H2O → Phosphatidylglycerol ditetradecanoyl + Phosphate + H+ | cytosol | 3.1.3.27 | peg_728 | -
Phosphatidylserine syntase (n-C14:0) | CDP-1,2-ditetradecanoylglycerol + L-Serine → CMP + phosphatidylserine ditetradecanoyl + H+ | cytosol | 2.7.8.8 | peg_1279 | -
Phosphatidylserine decarboxylase (n-C14:0) | phosphatidylserine ditetradecanoyl + 2 H+ ⇌ CO2 + phosphatidylethanolamine ditetradecanoyl | cytosol | 4.1.1.65 | peg_504 | -
myristoyl-glycerol-3-phosphate O-acyltransferase | Glycerol-3-phosphate + Myristoyl-CoA → 1-tetradecanoyl-sn-glycerol 3-phosphate + CoA | cytosol | 2.3.1.15 | peg_232 and peg_204 | -
5-methyl-3-oxo-hexanoyl-ACP:NADP+ oxidoreductase | NADPH + 5-methyl-3-oxo-hexanoyl-ACP + H+ ⇌ 5-methyl-3-hydroxy-hexanoyl-ACP + NADP | cytosol | 1.1.1.0 | peg_542 or peg_1744 | -
5-methyl-3-hydroxy-hexanoyl-ACP hydro-lyase | 5-methyl-3-hydroxy-hexanoyl-ACP ⇌ 5-methyl-trans-hex-2-enoyl-ACP + H2O | cytosol | 4.2.1.0 | peg_287 | -
5-methyl-trans-hex-2-enoyl-ACP:NAD+ oxidoreductase (A-specific) | 5-methyl-trans-hex-2-enoyl-ACP + H+ + NADH → NAD + 5-methyl-hexanoyl-ACP | cytosol | 1.3.1.0 | peg_944 | -
5-methyl-hexanoyl-ACP:malonyl-[acyl-carrier-protein] C-acyltransferase (decarboxylating) | 5-methyl-hexanoyl-ACP + Malonyl-acyl-carrierprotein- + H+ → ACP + CO2 + 7-methyl-3-oxo-octanoyl-ACP | cytosol | 2.3.1.0 | peg_233 or peg_1041 or peg_1737 | -
7-methyl-3-oxo-octanoyl-ACP:NADP+ oxidoreductase | NADPH + 7-methyl-3-oxo-octanoyl-ACP + H+ ⇌ NADP + 7-methyl-3-hydroxy-octanoyl-ACP | cytosol | 1.1.1.0 | peg_542 or peg_1744 | -
7-methyl-3-hydroxy-octanoyl-ACP hydro-lyase | 7-methyl-3-hydroxy-octanoyl-ACP ⇌ 7-methyl-trans-oct-2-enoyl-ACP + H2O | cytosol | 4.2.1.0 | peg_287 | -
7-methyl-trans-oct-2-enoyl-ACP:NAD+ oxidoreductase (A-specific) | 7-methyl-trans-oct-2-enoyl-ACP + H+ + NADH → NAD + 7-methyl-octanoyl-ACP | cytosol | 1.3.1.0 | peg_944 | -
7-methyl-octanoyl-ACP:malonyl-[acyl-carrier-protein] C-acyltransferase (decarboxylating) | 7-methyl-octanoyl-ACP + Malonyl-acyl-carrierprotein- + H+ → ACP + CO2 + 9-methyl-3-oxo-decanoyl-ACP | cytosol | 2.3.1.0 | peg_233 or peg_1041 or peg_1737 | -
9-methyl-3-oxo-decanoyl-ACP:NADP+ oxidoreductase | 9-methyl-3-oxo-decanoyl-ACP + NADPH + H+ ⇌ NADP + 9-methyl-3-hydroxy-decanoyl-ACP | cytosol | 1.1.1.0 | peg_542 or peg_1744 | -
9-methyl-3-hydroxy-decanoyl-ACP hydro-lyase | 9-methyl-3-hydroxy-decanoyl-ACP ⇌ 9-methyl-trans-dec-2-enoyl-ACP + H2O | cytosol | 4.2.1.0 | peg_287 | -
9-methyl-trans-dec-2-enoyl-ACP:NAD+ oxidoreductase (A-specific) | 9-methyl-trans-dec-2-enoyl-ACP + H+ + NADH → NAD + 9-methyl-decanoyl-ACP | cytosol | 1.3.1.0 | peg_944 | -
9-methyl-decanoyl-ACP:malonyl-[acyl-carrier-protein] C-acyltransferase (decarboxylating) | 9-methyl-decanoyl-ACP + Malonyl-acyl-carrierprotein- + H+ → ACP + CO2 + 11-methyl-3-oxo-dodecanoyl-ACP | cytosol | 2.3.1.0 | peg_233 or peg_1041 or peg_1737 | -
11-methyl-3-oxo-dodecanoyl-ACP:NADP+ oxidoreductase | 11-methyl-3-oxo-dodecanoyl-ACP + NADPH + H+ ⇌ NADP + 11-methyl-3-hydroxy-dodecanoyl-ACP | cytosol | 1.1.1.0 | peg_542 or peg_1744 | -
11-methyl-3-hydroxy-dodecanoyl-ACP hydro-lyase | 11-methyl-3-hydroxy-dodecanoyl-ACP ⇌ 11-methyl-trans-dodec-2-enoyl-ACP + H2O | cytosol | 4.2.1.0 | peg_287 | -
11-methyl-trans-dodec-2-enoyl-ACP:NAD+ oxidoreductase (A-specific) | 11-methyl-trans-dodec-2-enoyl-ACP + H+ + NADH → NAD + 11-methyl-dodecanoyl-ACP | cytosol | 1.3.1.0 | peg_944 | -
11-methyl-dodecanoyl-ACP:malonyl-[acyl-carrier-protein] C-acyltransferase (decarboxylating) | 11-methyl-dodecanoyl-ACP + Malonyl-acyl-carrierprotein- + H+ → ACP + CO2 + 13-methyl-3-oxo-tetra-decanoyl-ACP | cytosol | 2.3.1.0 | peg_233 or peg_1041 or peg_1737 | -
13-methyl-3-oxo-tetra-decanoyl-ACP:NADP+ oxidoreductase | 13-methyl-3-oxo-tetra-decanoyl-ACP + NADPH + H+ ⇌ 13-methyl-3-hydroxy-tetra-decanoyl-ACP + NADP | cytosol | 1.1.1.0 | peg_542 or peg_1744 | -
13-methyl-3-hydroxy-tetra-decanoyl-ACP hydro-lyase | 13-methyl-3-hydroxy-tetra-decanoyl-ACP ⇌ 13-methyl-trans-tetra-dec-2-enoyl-ACP + H2O | cytosol | 4.2.1.0 | peg_287 | -
13-methyl-trans-tetra-dec-2-enoyl-ACP:NAD+ oxidoreductase (A-specific) | H+ + NADH + 13-methyl-trans-tetra-dec-2-enoyl-ACP → NAD + 13-methyl-tetra-decanoyl-ACP | cytosol | 1.3.1.0 | peg_944 | -
13-methyl-tetra-decanoyl-ACP:malonyl-[acyl-carrier-protein] C-acyltransferase (decarboxylating) | 13-methyl-tetra-decanoyl-ACP + Malonyl-acyl-carrierprotein- + H+ → ACP + 15-methyl-3-oxo-hexa-decanoyl-ACP + CO2 | cytosol | 2.3.1.0 | peg_233 or peg_1041 or peg_1737 | -
15-methyl-3-oxo-hexa-decanoyl-ACP:NADP+ oxidoreductase | 15-methyl-3-oxo-hexa-decanoyl-ACP + NADPH + H+ ⇌ 15-methyl-3-hydroxy-hexa-decanoyl-ACP + NADP | cytosol | 1.1.1.0 | peg_542 or peg_1744 | -
15-methyl-3-hydroxy-hexa-decanoyl-ACP hydro-lyase | 15-methyl-3-hydroxy-hexa-decanoyl-ACP ⇌ 15-methyl-trans-hexa-dec-2-enoyl-ACP + H2O | cytosol | 4.2.1.0 | peg_287 | -
15-methyl-trans-hexa-dec-2-enoyl-ACP:NAD+ oxidoreductase (A-specific) | 15-methyl-trans-hexa-dec-2-enoyl-ACP + H+ + NADH → NAD + 15-methyl-hexa-decanoyl-ACP | cytosol | 1.3.1.0 | peg_944 | -
4-methyl-3-oxo-hexanoyl-ACP:NADP+ oxidoreductase | NADPH + 4-methyl-3-oxo-hexanoyl-ACP + H+ ⇌ 4-methyl-3-hydroxy-hexanoyl-ACP + NADP | cytosol | 1.1.1.0 | peg_542 or peg_1744 | -
4-methyl-3-hydroxy-hexanoyl-ACP hydro-lyase | 4-methyl-3-hydroxy-hexanoyl-ACP ⇌ 4-methyl-trans-hex-2-enoyl-ACP + H2O | cytosol | 4.2.1.0 | peg_287 | -
4-methyl-trans-hex-2-enoyl-ACP:NAD+ oxidoreductase (A-specific) | 4-methyl-trans-hex-2-enoyl-ACP + H+ + NADH → NAD + 4-methyl-hexanoyl-ACP | cytosol | 1.3.1.0 | peg_944 | -
4-methyl-hexanoyl-ACP:malonyl-[acyl-carrier-protein] C-acyltransferase (decarboxylating) | 4-methyl-hexanoyl-ACP + Malonyl-acyl-carrierprotein- + H+ → ACP + CO2 + 6-methyl-3-oxo-octanoyl-ACP | cytosol | 2.3.1.0 | peg_233 or peg_1041 or peg_1737 | -
6-methyl-3-oxo-octanoyl-ACP:NADP+ oxidoreductase | 6-methyl-3-oxo-octanoyl-ACP + NADPH + H+ ⇌ NADP + 6-methyl-3-hydroxy-octanoyl-ACP | cytosol | 1.1.1.0 | peg_542 or peg_1744 | -
6-methyl-3-hydroxy-octanoyl-ACP hydro-lyase | 6-methyl-3-hydroxy-octanoyl-ACP ⇌ 6-methyl-trans-oct-2-enoyl-ACP + H2O | cytosol | 4.2.1.0 | peg_287 | -
6-methyl-trans-oct-2-enoyl-ACP:NAD+ oxidoreductase (A-specific) | 6-methyl-trans-oct-2-enoyl-ACP + H+ + NADH → NAD + 6-methyl-octanoyl-ACP | cytosol | 1.3.1.0 | peg_944 | -
6-methyl-octanoyl-ACP:malonyl-[acyl-carrier-protein] C-acyltransferase (decarboxylating) | 6-methyl-octanoyl-ACP + Malonyl-acyl-carrierprotein- + H+ → ACP + CO2 + 8-methyl-3-oxo-decanoyl-ACP | cytosol | 2.3.1.0 | peg_233 or peg_1041 or peg_1737 | -
8-methyl-3-oxo-decanoyl-ACP:NADP+ oxidoreductase | NADPH + 8-methyl-3-oxo-decanoyl-ACP + H+ ⇌ 8-methyl-3-hydroxy-decanoyl-ACP + NADP | cytosol | 1.1.1.0 | peg_542 or peg_1744 | -
8-methyl-3-hydroxy-decanoyl-ACP hydro-lyase | 8-methyl-3-hydroxy-decanoyl-ACP ⇌ 8-methyl-trans-dec-2-enoyl-ACP + H2O | cytosol | 4.2.1.0 | peg_287 | -
8-methyl-trans-dec-2-enoyl-ACP:NAD+ oxidoreductase (A-specific) | 8-methyl-trans-dec-2-enoyl-ACP + H+ + NADH → NAD + 8-methyl-decanoyl-ACP | cytosol | 1.3.1.0 | peg_944 | -
8-methyl-decanoyl-ACP:malonyl-[acyl-carrier-protein] C-acyltransferase (decarboxylating) | 8-methyl-decanoyl-ACP + Malonyl-acyl-carrierprotein- + H+ → ACP + 10-methyl-3-oxo-dodecanoyl-ACP + CO2 | cytosol | 2.3.1.0 | peg_233 or peg_1041 or peg_1737 | -
10-methyl-3-oxo-dodecanoyl-ACP:NADP+ oxidoreductase | 10-methyl-3-oxo-dodecanoyl-ACP + NADPH + H+ ⇌ NADP + 10-methyl-3-hydroxy-dodecanoyl-ACP | cytosol | 1.1.1.0 | peg_542 or peg_1744 | -
10-methyl-3-hydroxy-dodecanoyl-ACP hydro-lyase | 10-methyl-3-hydroxy-dodecanoyl-ACP ⇌ 10-methyl-trans-dodec-2-enoyl-ACP + H2O | cytosol | 4.2.1.0 | peg_287 | -
10-methyl-trans-dodec-2-enoyl-ACP:NAD+ oxidoreductase (A-specific) | 10-methyl-trans-dodec-2-enoyl-ACP + H+ + NADH → NAD + 10-methyl-dodecanoyl-ACP | cytosol | 1.3.1.0 | peg_944 | -
10-methyl-dodecanoyl-ACP:malonyl-[acyl-carrier-protein] C-acyltransferase (decarboxylating) | 10-methyl-dodecanoyl-ACP + Malonyl-acyl-carrierprotein- + H+ → ACP + CO2 + 12-methyl-3-oxo-tetra-decanoyl-ACP | cytosol | 2.3.1.0 | peg_233 or peg_1041 or peg_1737 | -
12-methyl-3-oxo-tetra-decanoyl-ACP:NADP+ oxidoreductase | NADPH + 12-methyl-3-oxo-tetra-decanoyl-ACP + H+ ⇌ 12-methyl-3-hydroxy-tetra-decanoyl-ACP + NADP | cytosol | 1.1.1.0 | peg_542 or peg_1744 | -
12-methyl-3-hydroxy-tetra-decanoyl-ACP hydro-lyase | 12-methyl-3-hydroxy-tetra-decanoyl-ACP ⇌ 12-methyl-trans-tetra-dec-2-enoyl-ACP + H2O | cytosol | 4.2.1.0 | peg_287 | -
12-methyl-trans-tetra-dec-2-enoyl-ACP:NAD+ oxidoreductase (A-specific) | 12-methyl-trans-tetra-dec-2-enoyl-ACP + H+ + NADH → NAD + 12-methyl-tetra-decanoyl-ACP | cytosol | 1.3.1.0 | peg_944 | -
12-methyl-tetra-decanoyl-ACP:malonyl-[acyl-carrier-protein] C-acyltransferase (decarboxylating) | Malonyl-acyl-carrierprotein- + H+ + 12-methyl-tetra-decanoyl-ACP → ACP + 14-methyl-3-oxo-hexa-decanoyl-ACP + CO2 | cytosol | 2.3.1.0 | peg_233 or peg_1041 or peg_1737 | -
14-methyl-3-oxo-hexa-decanoyl-ACP:NADP+ oxidoreductase | 14-methyl-3-oxo-hexa-decanoyl-ACP + NADPH + H+ ⇌ 14-methyl-3-hydroxy-hexa-decanoyl-ACP + NADP | cytosol | 1.1.1.0 | peg_542 or peg_1744 | -
14-methyl-3-hydroxy-hexa-decanoyl-ACP hydro-lyase | 14-methyl-3-hydroxy-hexa-decanoyl-ACP ⇌ 14-methyl-trans-hexa-dec-2-enoyl-ACP + H2O | cytosol | 4.2.1.0 | peg_287 | -
14-methyl-trans-hexa-dec-2-enoyl-ACP:NAD+ oxidoreductase (A-specific) | 14-methyl-trans-hexa-dec-2-enoyl-ACP + H+ + NADH → NAD + 14-methyl-hexa-decanoyl-ACP | cytosol | 1.3.1.0 | peg_944 | -
CDP-diacylglycerol synthetase (n-C16:1) | CTP + 1,2-dihexadec-9-enoyl-sn-glycerol 3-phosphate ⇌ CDP-1,2-dihexadec-9-enoylglycerol + PPi | cytosol | 2.7.7.41 | peg_1005 | -
Phosphatidylglycerol synthase (n-C16:1) | CDP-1,2-dihexadec-9-enoylglycerol + Glycerol-3-phosphate ⇌ CMP + Phosphatidylglycerophosphate dihexadec-9-enoyl | cytosol | 2.7.8.5 | peg_1329 | -
phosphatidylglycerol phosphate phosphatase (n-C16:1) | Phosphatidylglycerophosphate dihexadec-9-enoyl + H2O → Phosphatidylglycerol dihexadec-9-enoyl + Phosphate + H+ | cytosol | 3.1.3.27 | peg_728 | -
Phosphatidylserine syntase (n-C16:1) | CDP-1,2-dihexadec-9-enoylglycerol + L-Serine → phosphatidylserine dihexadec-9-enoyl + CMP + H+ | cytosol | 2.7.8.8 | peg_1279 | -
Phosphatidylserine decarboxylase (n-C16:1) | phosphatidylserine dihexadec-9-enoyl + 2 H+ ⇌ CO2 + phosphatidylethanolamine dihexadec-9enoyl | cytosol | 4.1.1.65 | peg_504 | -
diacylglycerol kinase (n-C16:0) | ATP + 1,2-Diacyl-sn-glycerol dihexadecanoyl ⇌ ADP + 1,2-dihexadecanoyl-sn-glycerol 3-phosphate | cytosol | 2.7.1.107 | peg_406 | -
Phospholipase A1 (phosphatidate, n-C16:0) (periplasm) | 1,2-dihexadecanoyl-sn-glycerol 3-phosphate + H2O ⇌ Palmitate + 2-hexadecanoyl-sn-glycerol 3-phosphate + H+ | cytosol | 3.1.1.32 | peg_993 | -
Phospholipase A2 (phosphatidate, n-C16:0) (periplasm) | 1,2-dihexadecanoyl-sn-glycerol 3-phosphate + H2O ⇌ Palmitate + 1-hexadecanoyl-sn-glycerol 3-phosphate + H+ | cytosol | 3.1.1.4 | peg_993 | -
Phospholipase A2 (phosphatidylethanolamine, n-C16:0) (periplasm) | phosphatidylethanolamine dihexadecanoyl + H2O ⇌ Palmitate + 1-Acyl-sn-glycero-3-phosphoethanolamine hexadecanoyl + H+ | cytosol | 3.1.1.4 | peg_993 | -
Phospholipase A1 (phosphatidylethanolamine, n-C16:0) (periplasm) | phosphatidylethanolamine dihexadecanoyl + H2O ⇌ Palmitate + 2-Acyl-sn-glycero-3-phosphoethanolamine (n-C16:0) + H+ | cytosol | 3.1.1.32 | peg_993 | -
Phospholipase A1 (phosphatidylglycerol, n-C16:0) (periplasm) | Phosphatidylglycerol dihexadecanoyl + H2O ⇌ Palmitate + 2-Acyl-sn-glycero-3-phosphoglycerol hexadecanoyl + H+ | cytosol | 3.1.1.32 | peg_993 | -
Phospholipase A2 (phosphatidylglycerol, n-C16:0) (periplasm) | Phosphatidylglycerol dihexadecanoyl + H2O ⇌ Palmitate + 1-Acyl-sn-glycero-3-phosphoglycerol hexadecanoyl + H+ | cytosol | 3.1.1.4 | peg_993 | -
1-hexadecanoyl-sn-glycerol 3-phosphate O-acyltransferase (n-C16:0) | 1-hexadecanoyl-sn-glycerol 3-phosphate + Palmitoyl-ACP → ACP + 1,2-dihexadecanoyl-sn-glycerol 3-phosphate | cytosol | 2.3.1.51 | peg_1664 | -
CDP-diacylglycerol synthetase (n-C16:0) | CTP + 1,2-dihexadecanoyl-sn-glycerol 3-phosphate ⇌ CDP-1,2-dihexadecanoylglycerol + PPi | cytosol | 2.7.7.41 | peg_1005 | -
Phosphatidylglycerol synthase (n-C16:0) | CDP-1,2-dihexadecanoylglycerol + Glycerol-3-phosphate ⇌ CMP + Phosphatidylglycerophosphate dihexadecanoyl | cytosol | 2.7.8.5 | peg_1329 | -
phosphatidylglycerol phosphate phosphatase (n-C16:0) | Phosphatidylglycerophosphate dihexadecanoyl + H2O → Phosphatidylglycerol dihexadecanoyl + Phosphate + H+ | cytosol | 3.1.3.27 | peg_728 | -
Phosphatidylserine syntase (n-C16:0) | CDP-1,2-dihexadecanoylglycerol + L-Serine → CMP + phosphatidylserine dihexadecanoyl + H+ | cytosol | 2.7.8.8 | peg_1279 | -
Phosphatidylserine decarboxylase (n-C16:0) | phosphatidylserine dihexadecanoyl + 2 H+ ⇌ CO2 + phosphatidylethanolamine dihexadecanoyl | cytosol | 4.1.1.65 | peg_504 | -
palmitoyl-1-acylglycerol-3-phosphate O-acyltransferase | 1-hexadecanoyl-sn-glycerol 3-phosphate + Palmitoyl-CoA → 1,2-dihexadecanoyl-sn-glycerol 3-phosphate + CoA | cytosol | 2.3.1.51 | peg_1664 | -
rxn00574 | Nitrate + 2 H+ → Nitrite + H2O | cytosol | - | none (spontaneous) | -
succinate dehyrdogenase | Ubiquinone-8 + FADH2 → Ubiquinol-8 + FAD | cytosol | - | peg_1741 or peg_152 or peg_153 or peg_1742 | -
diacylglycerol kinase (n-C12:0) | ATP + 1,2-Diacyl-sn-glycerol didodecanoyl ⇌ ADP + 1,2-didodecanoyl-sn-glycerol 3-phosphate | cytosol | 2.7.1.107 | peg_406 | -
Phospholipase A1 (phosphatidate, n-C12:0) (periplasm) | 1,2-didodecanoyl-sn-glycerol 3-phosphate + H2O ⇌ 2-dodecanoyl-sn-glycerol 3-phosphate + ddca + H+ | cytosol | 3.1.1.32 | peg_993 | -
Phospholipase A1 (phosphatidylethanolamine, n-C12:0) (periplasm) | phosphatidylethanolamine didodecanoyl + H2O ⇌ ddca + 2-Acyl-sn-glycero-3-phosphoethanolamine dodecanoyl + H+ | cytosol | 3.1.1.32 | peg_993 | -
Phospholipase A2 (phosphatidate, n-C12:0) (periplasm) | 1,2-didodecanoyl-sn-glycerol 3-phosphate + H2O ⇌ 1-dodecanoyl-sn-glycerol 3-phosphate + ddca + H+ | cytosol | 3.1.1.4 | peg_993 | -
Phospholipase A2 (phosphatidylethanolamine, n-C12:0) (periplasm) | phosphatidylethanolamine didodecanoyl + H2O ⇌ ddca + 1-Acyl-sn-glycero-3-phosphoethanolamine dodecanoyl + H+ | cytosol | 3.1.1.4 | peg_993 | -
Phospholipase A1 (phosphatidylglycerol, n-C12:0) (periplasm) | Phosphatidylglycerol didodecanoyl + H2O ⇌ ddca + 2-Acyl-sn-glycero-3-phosphoglycerol dodecanoyl + H+ | cytosol | 3.1.1.32 | peg_993 | -
Phospholipase A2 (phosphatidylglycerol, n-C12:0) (periplasm) | Phosphatidylglycerol didodecanoyl + H2O ⇌ ddca + 1-Acyl-sn-glycero-3-phosphoglycerol dodecanoyl + H+ | cytosol | 3.1.1.4 | peg_993 | -
1-tetradecanoyl-sn-glycerol 3-phosphate O-acyltransferase (n-C12:0) | 1-dodecanoyl-sn-glycerol 3-phosphate + Dodecanoyl-ACP → ACP + 1,2-didodecanoyl-sn-glycerol 3-phosphate | cytosol | 2.3.1.51 | peg_1664 | -
CDP-diacylglycerol synthetase (n-C12:0) | CTP + 1,2-didodecanoyl-sn-glycerol 3-phosphate ⇌ CDP-1,2-didodecanoylglycerol + PPi | cytosol | 2.7.7.41 | peg_1005 | -
Phosphatidylglycerol synthase (n-C12:0) | CDP-1,2-didodecanoylglycerol + Glycerol-3-phosphate ⇌ CMP + Phosphatidylglycerophosphate didodecanoyl | cytosol | 2.7.8.5 | peg_1329 | -
phosphatidylglycerol phosphate phosphatase (n-C14:0) | Phosphatidylglycerophosphate didodecanoyl + H2O → Phosphatidylglycerol didodecanoyl + Phosphate + H+ | cytosol | 3.1.3.27 | peg_728 | -
Phosphatidylserine syntase (n-C12:0) | CDP-1,2-didodecanoylglycerol + L-Serine → CMP + phosphatidylserine didodecanoyl + H+ | cytosol | 2.7.8.8 | peg_1279 | -
Phosphatidylserine decarboxylase (n-C12:0) | phosphatidylserine didodecanoyl + 2 H+ ⇌ phosphatidylethanolamine didodecanoyl + CO2 | cytosol | 4.1.1.65 | peg_504 | -
diacylglycerol kinase (n-C14:1) | ATP + 1,2-Diacyl-sn-glycerol ditetradec-7-enoyl ⇌ ADP + 1,2-ditetradec-7-enoyl-sn-glycerol 3-phosphate | cytosol | 2.7.1.107 | peg_406 | -
Phospholipase A1 (phosphatidate, n-C14:1) (periplasm) | 1,2-ditetradec-7-enoyl-sn-glycerol 3-phosphate + H2O ⇌ 2-tetradec-7-enoyl-sn-glycerol 3-phosphate + tetradecenoate + H+ | cytosol | 3.1.1.32 | peg_993 | -
Phospholipase A1 (phosphatidylethanolamine, n-C14:1) (periplasm) | phosphatidylethanolamine ditetradec-7-enoyl + H2O ⇌ 2-Acyl-sn-glycero-3-phosphoethanolamine tetradec-7-enoyl + tetradecenoate + H+ | cytosol | 3.1.1.32 | peg_993 | -
Phospholipase A2 (phosphatidate, n-C14:1) (periplasm) | 1,2-ditetradec-7-enoyl-sn-glycerol 3-phosphate + H2O ⇌ 1-tetradec-7-enoyl-sn-glycerol 3-phosphate + tetradecenoate + H+ | cytosol | 3.1.1.4 | peg_993 | -
Phospholipase A2 (phosphatidylethanolamine, n-C14:1) (periplasm) | phosphatidylethanolamine ditetradec-7-enoyl + H2O ⇌ tetradecenoate + 1-Acyl-sn-glycero-3-phosphoethanolamine tetradec-7-enoyl + H+ | cytosol | 3.1.1.4 | peg_993 | -
Phospholipase A1 (phosphatidylglycerol, n-C14:1) (periplasm) | Phosphatidylglycerol ditetradec-7-enoyl + H2O ⇌ 2-Acyl-sn-glycero-3-phosphoglycerol tetradec-7-enoyl + tetradecenoate + H+ | cytosol | 3.1.1.32 | peg_993 | -
Phospholipase A2 (phosphatidylglycerol, n-C14:1) (periplasm) | Phosphatidylglycerol ditetradec-7-enoyl + H2O ⇌ 1-Acyl-sn-glycero-3-phosphoglycerol tetradec-7-enoyl + tetradecenoate + H+ | cytosol | 3.1.1.4 | peg_993 | -
1-tetradec-7-enoyl-sn-glycerol 3-phosphate O-acyltransferase (n-C14:1) | 1-tetradec-7-enoyl-sn-glycerol 3-phosphate + Tetradecenoyl-ACP → ACP + 1,2-ditetradec-7-enoyl-sn-glycerol 3-phosphate | cytosol | 2.3.1.51 | peg_1664 | -
CDP-diacylglycerol synthetase (n-C14:1) | CTP + 1,2-ditetradec-7-enoyl-sn-glycerol 3-phosphate ⇌ PPi + CDP-1,2-ditetradec-7-enoylglycerol | cytosol | 2.7.7.41 | peg_1005 | -
Phosphatidylglycerol synthase (n-C14:1) | Glycerol-3-phosphate + CDP-1,2-ditetradec-7-enoylglycerol ⇌ CMP + Phosphatidylglycerophosphate ditetradec-7-enoyl | cytosol | 2.7.8.5 | peg_1329 | -
phosphatidylglycerol phosphate phosphatase (n-C14:1) | Phosphatidylglycerophosphate ditetradec-7-enoyl + H2O → Phosphatidylglycerol ditetradec-7-enoyl + Phosphate + H+ | cytosol | 3.1.3.27 | peg_728 | -
Phosphatidylserine syntase (n-C14:1) | CDP-1,2-ditetradec-7-enoylglycerol + L-Serine → CMP + phosphatidylserine ditetradec-7-enoyl + H+ | cytosol | 2.7.8.8 | peg_1279 | -
Phosphatidylserine decarboxylase (n-C14:1) | phosphatidylserine ditetradec-7-enoyl + 2 H+ ⇌ phosphatidylethanolamine ditetradec-7-enoyl + CO2 | cytosol | 4.1.1.65 | peg_504 | -
guanylate kinase (GMP:dATP) | GMP + dATP ⇌ dADP + GDP | cytosol | - | peg_1220 | -
PPTT | Isopentenyldiphosphate + pendp → all-trans-Hexaprenyl diphosphate + PPi | cytosol | 2.5.1.-, 2.5.1.33 | peg_682 or peg_1640 | -
trans-hexaprenyltranstransferase | Isopentenyldiphosphate + all-trans-Hexaprenyl diphosphate → PPi + all-trans-Heptaprenyl diphosphate | cytosol | 2.5.1.-, 2.5.1.30 | peg_682 or peg_1640 | -
rxn12008 | Isopentenyldiphosphate + all-trans-Heptaprenyl diphosphate → PPi + Farnesylfarnesylgeraniol | cytosol | 2.5.1.- | peg_682 or peg_1640 | -
Undecaprenyl-diphospho-N-acetylmuramoyl-(N-acetylglucosamine)- | NH3 + ATP + Undecaprenyl-diphospho-N-acetylmuramoyl-(N-acetylglucosamine)-L-alanyl-D-glutamyl-L-lysyl-D-alanyl-D-alanine → Undecaprenyl-diphospho-N-acetylmuramoyl-(N-acetylglucosamine)-L-alanyl-D-glutaminyl-L-lysyl-D-alanyl-D-alanine + ADP + Phosphate + H+ | cytosol | 6.3.1.2 | peg_1448 | -
Undecaprenyl-diphospho-N-acetylmuramoyl-(N-acetylglucosamine)- | Undecaprenyl-diphospho-N-acetylmuramoyl--N-acetylglucosamine-L-ala-D-glu-meso-2-6-diaminopimeloyl-D-ala-D-ala + NH3 + ATP → Undecaprenyl-diphospho-N-acetylmuramoyl-(N-acetylglucosamine)-L-alanyl-D-glutaminyl-meso-2,6-diaminopimeloyl-D-alanyl-D-alanine + ADP + Phosphate + H+ | cytosol | 6.3.1.2 | peg_1448 | -
LPS heptose kinase I (LPS core synthesis) | ATP + heptosyl-heptosyl-kdo2-lipidA ⇌ phospho-heptosyl-heptosyl-kdo2-lipidA + ADP | cytosol | - | INITIAL | -
heptosyltransferase III (LPS core synthesis) | phospho-heptosyl-heptosyl-kdo2-lipidA + ADP-L-glycero-D-manno-heptose ⇌ heptosyl-phospho-heptosyl-heptosyl-kdo2-lipidA + ADP | cytosol | - | INITIAL | -
LPS heptose kinase II (LPS core synthesis) | heptosyl-phospho-heptosyl-heptosyl-kdo2-lipidA + ATP ⇌ ADP + phospho-heptosyl-phospho-heptosyl-heptosyl-kdo2-lipidA | cytosol | - | INITIAL | -
3-deoxy-D-manno-octulosonic acid transferase III (LPS core biosynthesis) | CMP-KDO + phospho-heptosyl-phospho-heptosyl-heptosyl-kdo2-lipidA ⇌ CMP + kdo-phospho-heptosyl-phospho-heptosyl-heptosyl-kdo2-lipidA | cytosol | - | INITIAL | -
rhamnosyltransferase I (LPS core biosynthesis) | dTDP-rhamnose + kdo-phospho-heptosyl-phospho-heptosyl-heptosyl-kdo2-lipidA ⇌ inner core oligosaccharide lipid A + dTDP | cytosol | - | INITIAL | -
NAD kinase (dTTP) | NAD + TTP ⇌ NADP + dTDP | cytosol | 2.7.1.23 | peg_1542 | -
glucosyltransferase I (LPS core synthesis) | inner core oligosaccharide lipid A + UDP-glucose ⇌ glucosyl-inner core oligosaccharide lipid A + UDP | cytosol | - | INITIAL | -
galactosyltransferase I (LPS core synthesis) | glucosyl-inner core oligosaccharide lipid A + UDP-glucose ⇌ galactosyl-glucosyl-inner core oligosaccharide lipid A + UDP | cytosol | - | INITIAL | -
glucosyltransferase II (LPS core synthesis) | galactosyl-glucosyl-inner core oligosaccharide lipid A + UDP-glucose ⇌ glucosyl-galactosyl-glucosyl-inner core oligosaccharide lipid A + UDP | cytosol | - | INITIAL | -
glucosyltransferase III (LPS core synthesis) | UDP-glucose + glucosyl-galactosyl-glucosyl-inner core oligosaccharide lipid A ⇌ glucosyl-glucosyl-galactosyl-glucosyl-inner core oligosaccharide lipid A + UDP | cytosol | - | INITIAL | -
heptosyltransferase IV (LPS core synthesis) | ADP-L-glycero-D-manno-heptose + glucosyl-glucosyl-galactosyl-glucosyl-inner core oligosaccharide lipid A ⇌ core oligosaccharide lipid A + ADP | cytosol | - | INITIAL | -
NADPH:protein-disulfide oxidoreductase | NADP + Protein dithiol ⇌ Protein disulfide + NADPH + H+ | cytosol | 1.8.1.8 | peg_1592 | -
3-Oxooctodecanoyl-ACP:malonyl-[acyl-carrier-protein] C-acyltransferase (decarboxylating) | hexadecanoyl-acp + Malonyl-acyl-carrierprotein- + H+ → ACP + CO2 + 3-Oxooctodecanoyl-ACP | cytosol | 2.3.1.0 | peg_233 or peg_1041 or peg_1737 | -
3-Hydroxyoctodecanoyl-ACP:NADP+ oxidoreductase | NADPH + 3-Oxooctodecanoyl-ACP + H+ ⇌ 3-Hydroxyoctodecanoyl-ACP + NADP | cytosol | 1.1.1.0 | peg_542 or peg_1744 | -
trans-Octodec-2-enoyl-ACP hydro-lyase | 3-Hydroxyoctodecanoyl-ACP ⇌ trans-Octodec-2-enoyl-ACP + H2O | cytosol | 4.2.1.0 | peg_287 | -
trans-Octodec-2-enoyl-ACP:NAD+ oxidoreductase (A-specific) | trans-Octodec-2-enoyl-ACP + H+ + NADH → Octodecanoyl-ACP + NAD | cytosol | 1.3.1.0 | peg_944 | -
rxn04133 | 5-Hydroxyisourate + H2O → CO2 + (S)(+)-Allantoin_C4H6N4O3 | cytosol | - | none (spontaneous) | -
rxn04132 | 5-Hydroxyisourate + H2O → CO2 + (R)-Allantoin | cytosol | - | none (spontaneous) | -
NCAIR synthetase and NCAIR mutase | ATP + H2CO3 + AIR → 5'-Phosphoribosyl-4-carboxy-5-aminoimidazole + ADP + Phosphate + H+ | cytosol | - | peg_1487 | -
2-Acetolactate methylmutase | ALCTT ⇌ 2-Oxo-3-hydroxyisovalerate | cytosol | 5.4.99.3 | peg_1552 | -
glycerol-3-phosphate acyltransferase (C18:0) | Octadecanoyl-ACP + Glycerol-3-phosphate → ACP + 1-octadecanoyl-sn-glycerol 3-phosphate | cytosol | 2.3.1.15 | peg_232 and peg_204 | -
glycerol-3-phosphate acyltransferase (C16:1) | Hexadecenoyl-ACP + Glycerol-3-phosphate → ACP + 1-hexadec-9-enoyl-sn-glycerol 3-phosphate | cytosol | 2.3.1.15 | peg_232 and peg_204 | -
glycerol-3-phosphate acyltransferase (C18:1) | Glycerol-3-phosphate + Octadecenoyl-ACP → ACP + 1-octadec-11-enoyl-sn-glycerol 3-phosphate | cytosol | 2.3.1.15 | peg_232 and peg_204 | -
MECDPDH | 2-C-methyl-D-erythritol2-4-cyclodiphosphate + H+ + NADH → NAD + 1-Hydroxy-2-methyl-2-butenyl 4-diphosphate + H2O | cytosol | - | peg_1499 | -
glycerol-3-phosphate acyltransferase (C12:0) | Dodecanoyl-ACP + Glycerol-3-phosphate → 1-dodecanoyl-sn-glycerol 3-phosphate + ACP | cytosol | 2.3.1.15 | peg_232 and peg_204 | -
glycerol-3-phosphate acyltransferase (C14:1) | Tetradecenoyl-ACP + Glycerol-3-phosphate → ACP + 1-tetradec-7-enoyl-sn-glycerol 3-phosphate | cytosol | 2.3.1.15 | peg_232 and peg_204 | -
glycerol-3-phosphate acyltransferase (C14:0) | Glycerol-3-phosphate + Myristoyl-ACP → ACP + 1-tetradecanoyl-sn-glycerol 3-phosphate | cytosol | 2.3.1.15 | peg_232 and peg_204 | -
glycerol-3-phosphate acyltransferase (C16:0) | Palmitoyl-ACP + Glycerol-3-phosphate → 1-hexadecanoyl-sn-glycerol 3-phosphate + ACP | cytosol | 2.3.1.15 | peg_232 and peg_204 | -
DNA synthesis | 0.6692 dGTP + 0.6684 dCTP + 0.884 dATP + 0.8807 TTP ⇌ DNA + 3.1023 PPi | cytosol | - | peg_23 and peg_1581 and peg_24 and peg_1323 and peg_1366 and peg_1238 and peg_1502 and peg_622 and peg_688 and peg_1092 | -
mRNA synthesis | 0.7706 ATP + 0.5853 CTP + 0.9496 GTP + 0.6331 UTP ⇌ mRNA + 2.9386 PPi | cytosol | - | peg_693 or peg_1472 or peg_1719 or peg_750 or peg_1393 or peg_691 or peg_1430 or peg_560 or peg_75 or peg_1701 or peg_1700 | -
aminopeptidase | gly-pro-L + H2O → L-Proline + Glycine + H+ | cytosol | - | peg_1413 or peg_824 or peg_675 | -
palmitoyl-glycerol-3-phosphate O-acyltransferase | Palmitoyl-CoA + Glycerol-3-phosphate → 1-hexadecanoyl-sn-glycerol 3-phosphate + CoA | cytosol | 2.3.1.15 | peg_232 and peg_204 | -
Ferrocytochrome-c:oxygen oxidoreductase | 4 Cytochrome c2+ + O2 + 4 H+ ⇌ 4 Cytochrome c3+ + 2 H2O | cytosol | 1.7.2.1, 1.9.3.1 | peg_855 or peg_856 or peg_857 or peg_854 | -
O-Succinylbenzoyl-CoA 1,4-dihydroxy-2-naphthoate-lyase | Succinylbenzoyl-CoA → 1-4-Dihydroxy-2-naphthoate + CoA | cytosol | 4.1.3.36 | GAP | -
hydrogen peroxide reductase (thioredoxin) | H2O2 + trdrd → trdox + 2 H2O | cytosol | 1.11.1.- | peg_301 | -
adenylate kinase (Inorganic triphosphate) | AMP + Triphosphate + H+ ⇌ ADP + PPi | cytosol | - | peg_1545 | -
2-octaprenyl-6-methoxyphenol hydroxylase | 2-Octaprenyl-6-methoxyphenol + O2 → 2-Octaprenyl-6-methoxy-1,4-benzoquinone + H2O | cytosol | - | GAP | -
Glycolate oxidase | Glycolate + Menaquinone 8 → Menaquinol 8 + Glyoxalate | cytosol | - | peg_1185 | -
fumarate reductase | Menaquinol 8 + Fumarate ⇌ Menaquinone 8 + Succinate | cytosol | 1.3.99.1 | peg_1741 or peg_152 or peg_153 or peg_1742 | -
fumarate reductase | 2-Demethylmenaquinol 8 + Fumarate ⇌ Succinate + 2-Demethylmenaquinone 8 | cytosol | 1.3.99.1 | peg_1741 or peg_152 or peg_153 or peg_1742 | -
Glycolate oxidase | Glycolate + 2-Demethylmenaquinone 8 → 2-Demethylmenaquinol 8 + Glyoxalate | cytosol | - | peg_1185 | -
S-adenosylmethione:2-demethylmenaquinone methyltransferase | S-Adenosyl-L-methionine + 2-Demethylmenaquinone 8 → Menaquinone 8 + S-Adenosyl-homocysteine + H+ | cytosol | - | peg_237 | -
Methyltransferase | S-Adenosyl-homocysteine + 5-Methyltetrahydropteroyltri-L-glutamate + H+ ⇌ S-Adenosyl-L-methionine + Tetrahydropteroyltri-L-glutamate | cytosol | 2.1.1.- | peg_1195 | -
Biotin synthase | S-Adenosyl-L-methionine + S + Dethiobiotin → L-Methionine + BIOT + 5'-Deoxyadenosine + H+ | cytosol | 2.8.1.6 | peg_623 | -
Malate dehydrogenase (menaquinone 8 as acceptor) | Menaquinone 8 + L-Malate → Menaquinol 8 + Oxaloacetate | cytosol | 1.1.99.16 | peg_169 | -
dihydroorotic acid (menaquinone-8) | Menaquinone 8 + S-Dihydroorotate → Menaquinol 8 + Orotate | cytosol | 1.3.3.1 | peg_545 | -
Acetyl-CoA:carbon-dioxide ligase (ADP-forming) | Carboxybiotin-carboxyl-carrier protein + Acetyl-CoA ⇌ Holo-[carboxylase] + Malonyl-CoA | cytosol | 6.4.1.2 | peg_428 and peg_1736 | -
biotin-carboxyl-carrier-protein:carbon-dioxide ligase (ADP-forming) | Holo-[carboxylase] + ATP + H2CO3 ⇌ Carboxybiotin-carboxyl-carrier protein + ADP + Phosphate + H+ | cytosol | 6.3.4.14 | peg_1054 and peg_1053 and peg_119 | -